A KEGG organism pathway
Organism: Brucella melitensis M5-90 (Prokaryotes > Bacteria > Alphaproteobacteria > Brucella)
The steps and any description are KEGG's general ones. This genome's genes are matched to them by orthology.

Interactions and regulation (reference wiring, genes placed by orthology)
  Key: -> activation, -| inhibition, => induced expression, =| repressed expression, --- binding, -+- dissociation, ..> indirect effect, -/- lost interaction, ... state change.
  the complex of BM590_B0125 [fliN] + BM590_B0127 [fliM] + BM590_B0124 [fliG] ..> the complex of BM590_B0128 [motA] + BM590_B1119 [motB]
  D-Ribose -> BM590_A0556 [rbsB]/BM590_B0971 [rbsB]
  Dipeptide -> BM590_A1578 [dppA]/BM590_A1579 [dppA]

Genes
  BM590_A0556: conserved hypothetical protein [K10439]
  BM590_B0971: rhizopine-binding protein [K10439]
  BM590_A1578: periplasmic dipeptide transport protein precursor [K12368]
  BM590_A1579: periplasmic dipeptide transport protein precursor [K12368]
  BM590_B0124: Flagellar motor switch protein FLIG [K02410]
  BM590_B0127: Flagellar motor switch protein fliM [K02416]
  BM590_B0125: Flagellar motor switch FliN protein [K02417]
  BM590_B0128: flagellar motor protein MotA [K02556]
  BM590_B1119: flagellar motor protein MotB [K02557]

Name of this pathway: Bacterial chemotaxis - Brucella melitensis M5-90
KEGG pathway bmg02030
Class: Cellular Processes > Cell motility
